One subsystem of 1610491.6 (emmamglass/ProbioticsAndWomensHealth), a genome-scale metabolic model of Lampropedia cohaerens: 21 reactions and 24 genes.
The model file names no subsystems; reactions are grouped by the subsystem or pathway that their identifiers have in BiGG, VMH, KEGG or MetaCyc, so a group may be only a fragment of its pathway.
The model names genes by KEGG entries, such as adn:Alide_1209. These are probably homologs, not this organism's own genes.

reaction | equation | compartment | EC | gene rule | PMID
Tyrosine Transaminase | L-Tyrosine + 2-Oxoglutarate ⇌ p-hydroxyphenylpyruvate + L-Glutamate | cytosol | 2.6.1.1, 2.6.1.5, 2.6.1.57 | adn:Alide_1209 or acin:CBP34_09955 or del:DelCs14_4516 or ctes:O987_00835 or pmut:DPM13_18890 or dra:DR_0623 | -
R08774 | 2-Polyprenyl-6-methoxy-1,4-benzoquinone + S-Adenosyl-L-methionine ⇌ 2-Polyprenyl-3-methyl-6-methoxy-1,4-benzoquinone + S-Adenosyl-homocysteine + H+ | cytosol | 2.1.1.201 | frp:AX769_19165 or simp:C6571_03845 | -
S-Adenosyl-L-Methione:Demethylmenaquinone Methyltransferase | 2dmmq7 + S-Adenosyl-L-methionine ⇌ S-Adenosyl-homocysteine + H+ + mql7 | cytosol | 2.1.1.163 | frp:AX769_19165 or simp:C6571_03845 | -
S-adenosyl-L-methione:demethylmenaquinol methyltransferase | Demethylmenaquinol + S-Adenosyl-L-methionine ⇌ S-Adenosyl-homocysteine + H+ + Menaquinol | cytosol | 2.1.1.163 | frp:AX769_19165 or simp:C6571_03845 | -
R05614 | 2-Octaprenyl-3-methyl-5-hydroxy-6-methoxy-1,4-benzoquinone + S-Adenosyl-L-methionine ⇌ Ubiquinone-8 + S-Adenosyl-homocysteine + 3 H+ | cytosol | 2.1.1.64 | snn:EWH46_03545 or abf:AMK58_28725 | -
S-Adenosyl-L-Methionine:3-(All-Trans-Octaprenyl)Benzene-1,2-Diol 2-O-Methyltransferase | 2-Octaprenyl-6-hydroxyphenol + S-Adenosyl-L-methionine ⇌ 2-Octaprenyl-6-methoxyphenol + S-Adenosyl-homocysteine + H+ | cytosol | 2.1.1.222 | snn:EWH46_03545 or abf:AMK58_28725 | -
S-Adenosyl-L-Methionine:3-Polyprenylcatechol 1-O-Methyltransferase; | 3-Polyprenylcatechol + S-Adenosyl-L-methionine ⇌ 2-Polyprenyl-6-methoxyphenol + S-Adenosyl-homocysteine + H+ | cytosol | 2.1.1.-, 2.1.1.222 | snn:EWH46_03545 or abf:AMK58_28725 | -
R08781 | 2-Polyprenyl-3-methyl-5-hydroxy-6-methoxy-1,4-benzoquinone + S-Adenosyl-L-methionine ⇌ S-Adenosyl-homocysteine + Q | cytosol | 2.1.1.114, 2.1.1.64 | snn:EWH46_03545 or abf:AMK58_28725 | -
Nadh:Menaquinone Oxidoreductase | NADH + H+ + mql7 ⇌ NAD + Menaquinol | cytosol | 1.6.5.2 | dat:HRM2_16600 or pcaf:DSC91_002233 or esj:SJ05684_b55300 or chh:A0O34_19990 | -
rxn03397_c | 2-Octaprenyl-6-methoxy-1,4-benzoquinone + S-Adenosyl-L-methionine → 2-Octaprenyl-3-methyl-6-methoxy-1,4-benzoquinone + S-Adenosyl-homocysteine + H+ | cytosol | 2.1.1.201 | frp:AX769_19165 or simp:C6571_03845 | -
rxn04674 | Demethylphylloquinone + S-Adenosyl-L-methionine → Vitamin K1 + S-Adenosyl-homocysteine + H+ | cytosol | 2.1.1.163 | frp:AX769_19165 or simp:C6571_03845 | -
1,4-dihydroxy-2-naphthoyl-CoA hydrolase | 1,4-Dihydroxy-2-naphthoyl-CoA + H2O → 1-4-Dihydroxy-2-naphthoate + CoA + H+ | cytosol | 3.1.2.28 | mit:OCO_22990 or acio:EAG14_21350 | -
Menf | Chorismate ⇌ Isochorismate | cytosol | 5.4.4.2, 5.4.99.6 | sno:Snov_3334 | -
4-Hydroxybenzoyl-CoA hydrolase | 4-Hydroxybenzoyl-CoA + H2O → CoA + H+ + 4-Hydroxybenzoate | cytosol | 3.1.2.23 | avn:Avin_36680 or pfz:AV641_16620 | -
All-Trans-Octaprenyl-Diphosphate:4-Hydroxybenzoate 3-Octaprenyltransferase | 4-Hydroxybenzoate + Farnesylfarnesylgeraniol → 3-Octaprenyl-4-hydroxybenzoate + PPi + H+ | cytosol | 2.5.1.-, 2.5.1.39 | aav:Aave_0596 | -
Polyisopentenylpyrolinate:4-hydroxybenzoate nonaprenyltransferase | Polyprenyl diphosphate + 4-Hydroxybenzoate ⇌ 4-Hydroxy-3-polyprenylbenzoate + PPi + H+ | cytosol | 2.5.1.-, 2.5.1.39 | aav:Aave_0596 | -
RXN-2562 | delta-Tocopherol + S-Adenosyl-L-methionine → beta-Tocopherol + S-Adenosyl-homocysteine + H+ | cytosol | 2.1.1.95 | plp:Ple7327_2620 | -
S-adenosyl-L-methionine:gamma-tocopherol 5-O-methyltransferase | gamma-Tocopherol + S-Adenosyl-L-methionine → Vitamin E + S-Adenosyl-homocysteine + H+ | cytosol | 2.1.1.95 | plp:Ple7327_2620 | -
R08588 | Dehypoxanthine futalosine → Cyclic de-hypoxanthine futalosine + 2 H+ | cytosol | 1.21.-.- | tts:Ththe16_1102 | -
rxn03394 | 2-Octaprenylphenol + NADPH + O2 + H+ → 2-Octaprenyl-6-hydroxyphenol + H2O + NADP | cytosol | 1.14.13.- | acip:CBP36_04065 or xtn:FD63_12500 | -
2-polyprenylphenol,NADPH:oxygen oxidoreductase (6-hydroxylating) | 2-Polyprenylphenol + NADPH + O2 + H+ ⇌ H2O + NADP + 3-Polyprenylcatechol | cytosol | - | acip:CBP36_04065 or xtn:FD63_12500 | -

Subsystem: Ubiquinone and other terpenoid-quinone biosynthesis